Cardiolipin Biosynthesis CL(10:0/i-13:0/20:0/a-25:0) (SMP0180774, PW182466)

Organism: Homo sapiens
Category: Metabolite Pathway / Metabolic

Summary
Cardiolipin (CL) is an important component of the inner mitochondrial membrane where it constitutes about 20% of the total lipid composition. It is essential for the optimal function of numerous enzymes that are involved in mitochondrial energy metabolism (Wikipedia). Cardiolipin biosynthesis occurs mainly in the mitochondria, but there also exists an alternative synthesis route for CDP-diacylglycerol that takes place in the endoplasmic reticulum. This second route may supplement this pathway. All membrane-localized enzymes are coloured dark green in the image. First, dihydroxyacetone phosphate (or glycerone phosphate) from glycolysis is used by the cytosolic enzyme glycerol-3-phosphate dehydrogenase [NAD(+)] to synthesize sn-glycerol 3-phosphate. Second, the mitochondrial outer membrane enzyme glycerol-3-phosphate acyltransferase esterifies an acyl-group to the sn-1 position of sn-glycerol 3-phosphate to form 1-acyl-sn-glycerol 3-phosphate (lysophosphatidic acid or LPA). Third, the enzyme 1-acyl-sn-glycerol-3-phosphate acyltransferase converts LPA into phosphatidic acid (PA or 1,2-diacyl-sn-glycerol 3-phosphate) by esterifying an acyl-group to the sn-2 position of the glycerol backbone. PA is then transferred to the inner mitochondrial membrane to continue cardiolipin synthesis. Fourth, magnesium-dependent phosphatidate cytidylyltransferase catalyzes the conversion of PA into CDP-diacylglycerol. Fifth, CDP-diacylglycerol--glycerol-3-phosphate 3-phosphatidyltransferase synthesizes phosphatidylglycerophosphate (PGP). Sixth, phosphatidylglycerophosphatase and protein-tyrosine phosphatase dephosphorylates PGP to form phosphatidylglycerol (PG). Last, cardiolipin synthase catalyzes the synthesis of cardiolipin by transferring a phosphatidyl group from a second CDP-diacylglycerol to PG. It requires a divalent metal cation cofactor.

References
PMID 16678169, PMID 21173190, PMID 22409430, PMID 16460752, PMID 24549054, PMID 7772607, PMID 14702039, PMID 17974005